# Cardiolipin Biosynthesis CL(8:0/a-13:0/21:0/24:0) (SMP0347975)

Organism: Homo sapiens
Category: Metabolite Pathway / Metabolic

## Summary
Cardiolipin (CL) is an important component of the inner mitochondrial membrane where it constitutes about 20% of the total lipid composition. It is essential for the optimal function of numerous enzymes that are involved in mitochondrial energy metabolism (Wikipedia). Cardiolipin biosynthesis occurs mainly in the mitochondria, but there also exists an alternative synthesis route for CDP-diacylglycerol that takes place in the endoplasmic reticulum. This second route may supplement this pathway. All membrane-localized enzymes are coloured dark green in the image. First, dihydroxyacetone phosphate (or glycerone phosphate) from glycolysis is used by the cytosolic enzyme glycerol-3-phosphate dehydrogenase [NAD(+)] to synthesize sn-glycerol 3-phosphate. Second, the mitochondrial outer membrane enzyme glycerol-3-phosphate acyltransferase esterifies an acyl-group to the sn-1 position of sn-glycerol 3-phosphate to form 1-acyl-sn-glycerol 3-phosphate (lysophosphatidic acid or LPA). Third, the enzyme 1-acyl-sn-glycerol-3-phosphate acyltransferase converts LPA into phosphatidic acid (PA or 1,2-diacyl-sn-glycerol 3-phosphate) by esterifying an acyl-group to the sn-2 position of the glycerol backbone. PA is then transferred to the inner mitochondrial membrane to continue cardiolipin synthesis. Fourth, magnesium-dependent phosphatidate cytidylyltransferase catalyzes the conversion of PA into CDP-diacylglycerol. Fifth, CDP-diacylglycerol--glycerol-3-phosphate 3-phosphatidyltransferase synthesizes phosphatidylglycerophosphate (PGP). Sixth, phosphatidylglycerophosphatase and protein-tyrosine phosphatase dephosphorylates PGP to form phosphatidylglycerol (PG). Last, cardiolipin synthase catalyzes the synthesis of cardiolipin by transferring a phosphatidyl group from a second CDP-diacylglycerol to PG. It requires a divalent metal cation cofactor.

## Reactions among these elements
1. Dihydroxyacetone phosphate + NADH => Glycerol 3-phosphate + NAD; enzyme: Glycerol-3-phosphate dehydrogenase [NAD(+)], cytoplasmic (GPD1)
2. Octanoyl-CoA + Glycerol 3-phosphate => Coenzyme A + LysoPA(8:0/0:0); enzyme: Glycerol-3-phosphate acyltransferase (GPAM)
3. LysoPA(8:0/0:0) + Anteisotridecanoyl-CoA => Coenzyme A + PA(8:0/a-13:0); enzyme: 1-Acyl-sn-glycerol-3-phosphate acyltransferase epsilon

## Proteins
Glycerol-3-phosphate dehydrogenase [NAD(+)], cytoplasmic (GPD1, P21695); 1-Acyl-sn-glycerol-3-phosphate acyltransferase epsilon (AGPAT5, Q9NUQ2); Phosphatidate cytidylyltransferase 2 (CDS2, O95674); CDP-diacylglycerol--glycerol-3-phosphate 3-phosphatidyltransferase, mitochondrial (PGS1, Q32NB8); Phosphatidylglycerophosphatase and protein-tyrosine phosphatase 1 (PTPMT1, Q8WUK0); Cardiolipin synthase (CRLS1, Q9UJA2); Glycerol-3-phosphate acyltransferase

## Genes in the diagram
GPAM

## Metabolites
Anteisotridecanoyl-CoA; Coenzyme A; Cytidine monophosphate; Cytidine triphosphate; Dihydroxyacetone phosphate; Glycerol 3-phosphate; Hydrogen Ion; LysoPA(8:0/0:0); NAD; NADH; Octanoyl-CoA; PA(8:0/a-13:0); PG(16:0/16:0); Phosphate; Pyrophosphate; Water

## References
PMID 16678169, PMID 21173190, PMID 22409430, PMID 16460752, PMID 24549054, PMID 7772607, PMID 14702039, PMID 17974005